One subsystem of Path2Models BMID000000140889, a genome-scale metabolic model of Bacillus tusciae (strain DSM 2912 / NBRC 15312 / T2): 2 reactions and 2 genes.
The model assigns no subsystems; reactions are grouped by the KEGG pathway of their KEGG reaction, so a group may be only a fragment of its pathway. Arrows are two-way because the pipeline did not curate directions.

reaction | equation | compartment | EC | gene rule | PMID
1-hydroxymethylnaphthalene:NAD+ oxidoreductase | H(+) + NADH(2-) + 1-naphthaldehyde <=> (1-naphthyl)methanol + NAD(+) | intracellular | 1.1.1.1 | Btus_1549 or Btus_2038 | -
(2-naphthyl)methanol:NAD+ oxidoreductase | H(+) + NADH(2-) + 2-naphthaldehyde <=> (2-naphthyl)methanol + NAD(+) | intracellular | 1.1.1.1, 1.1.1.90 | Btus_1549 or Btus_2038 | -

Genes: Btus_1549, Btus_2038

Subsystem: Naphthalene degradation